Beta oxidation of unsaturated fatty acids (n-7) (mitochondrial) in an organism or community that the file does not name
Subsystem of workspaceWorkingMsiModel25Aug (franciscozorrilla/Chalmers-iGEM2018), a genome-scale metabolic model of an organism or community that the file does not name. It holds 12 reactions.

reaction | equation | compartment | EC | gene rule | PMID
HMR_3240: Medium-Chain Acyl Coenzyme A Dehydrogenase | m00018c + m01802c => m01803c + m03014c | several | 1.3.8.7, 1.3.8.8, 1.3.8.9 | - | -
HMR_3241: Enoyl Coenzyme A Hydratase | m02040c + m03014c => m00702c | several | 4.2.1.17 | - | -
HMR_3242: 3-Hydroxyacyl Coenzyme A Dehydrogenase | m00702c + m02552c => m00843c + m02039c + m02553c | several | 1.1.1.211, 1.1.1.35 | - | -
HMR_3243: Acetyl Coenzyme A C-Acyltransferase | m00843c + m01597c => m01261c + m01586c | several | 1.1.1.211, 2.3.1.16 | - | -
HMR_3244: Medium-Chain Acyl Coenzyme A Dehydrogenase | m01586c + m01802c => m01803c + m03024m | several | 1.3.8.7, 1.3.8.8, 1.3.8.9 | - | -
HMR_3245: Enoyl Coenzyme A Hydratase | m02040c + m03024m => m00170m | several | 4.2.1.17 | - | -
HMR_3246: 3-Hydroxyacyl Coenzyme A Dehydrogenase | m00170m + m02552c => m00841m + m02039c + m02553c | several | 1.1.1.211, 1.1.1.35 | - | -
HMR_3247: Acetyl Coenzyme A C-Acyltransferase | m00841m + m01597c => m01261c + m02677c | several | 1.1.1.211, 2.3.1.16 | - | -
HMR_3250 | m01802c + m02677c => m01803c + m03020m | several | 1.3.8.7, 1.3.8.8, 1.3.8.9 | - | -
HMR_3360 | m01586c + m02630c => m02041c + m03024m | several | 1.3.3.6 | - | -
HMR_3258 | m00118c + m01802c => m01803c + m03023m | several | 1.3.8.7, 1.3.8.8, 1.3.8.9 | - | -
HMR_3356 | m00018c + m02630c => m02041c + m03014c | several | 1.3.3.6 | - | -